Pentose and glucuronate interconversions in Gardnerella vaginalis 315-A
Subsystem of 879307.3 (emmamglass/bacterialvaginosis_interactions), a genome-scale metabolic model of Gardnerella vaginalis 315-A. It holds 8 reactions and 8 genes.
The model file names no subsystems; reactions are grouped by the subsystem or pathway that their identifiers have in BiGG, VMH, KEGG or MetaCyc, so a group may be only a fragment of its pathway.
Identifiers like gvh:HMPREF9231_0874 are KEGG genes, often of other species, which seem to stand in for this genome's matching genes.

1. 2-Dehydro-3-Deoxy-D-Pentonate Glycolaldehyde-Lyase (Pyruvate-Forming), EC 4.1.2.28
   2-Dehydro-3-deoxy-D-xylonate <-> Pyruvate + Glycolaldehyde  (cytosol)
   Genes: gvh:HMPREF9231_0874 or est:DN752_12410

2. ATP:D-ribulose 5-phosphotransferase, EC 2.7.1.16
   alpha-D-Ribulose + ATP <-> ADP + H+ + D-Ribulose5-phosphate  (cytosol)
   Genes: lpl:lp_3556

3. GALU, EC 2.7.7.9
   UTP + Glucose-1-phosphate <-> PPi + UDP-glucose  (cytosol)
   Genes: gvh:HMPREF9231_0746

4. L-Arabinose aldose-ketose-isomerase, EC 5.3.1.4
   alpha-L-Arabinose <-> L-Ribulose  (cytosol)
   Genes: gvh:HMPREF9231_1181

5. ATP:L-ribulose 5-phosphotransferase, EC 2.7.1.16
   L-Ribulose + ATP <-> L-ribulose-5-phosphate + ADP + H+  (cytosol)
   Genes: lpl:lp_3556

6. L-ribulose-5-phosphate 4-epimerase, EC 5.1.3.4
   L-ribulose-5-phosphate <-> D-Xylulose5-phosphate  (cytosol)
   Genes: gvh:HMPREF9231_1182

7. Xylulokinase, EC 2.7.1.17
   D-Lyxulose + ATP <-> ADP + H+ + D-Xylulose5-phosphate  (cytosol)
   Genes: bgx:ESN35_08215

8. D-xylose aldose-ketose-isomerase, EC 5.3.1.5
   alpha-D-Xylose <-> D-Lyxulose  (cytosol)
   Genes: bad:BAD_0422